PWY-8440 in Nostoc punctiforme
Subsystem of Nostoc-punctiforme (paromita98/RECONSTRUCTION-OF-GENOME-SCALE-METABOLIC-MODEL), a genome-scale metabolic model of Nostoc punctiforme. It holds 12 reactions and 2 genes.

reaction | equation | compartment | EC | gene rule | PMID
rxn01138_c0: Adenosine:phosphate alpha-D-ribosyltransferase | Phosphate + Adenosine ⇌ Adenine + Ribose 1-phosphate | cytosol | 2.4.2.1 | NC_010628_1_89996_89238 | -
rxn01859_c0: Deoxyadenosine:orthophosphate ribosyltransferase | Phosphate + Deoxyadenosine ⇌ Adenine + deoxyribose-1-phosphate | cytosol | 2.4.2.1 | NC_010628_1_89996_89238 | -
rxn01446_c0: Deoxyguanosine:orthophosphate ribosyltransferase | Phosphate + Deoxyguanosine ⇌ Guanine + deoxyribose-1-phosphate | cytosol | 2.4.2.1 | NC_010628_1_89996_89238 | -
rxn01548_c0: guanosine:phosphate alpha-D-ribosyltransferase | Phosphate + Guanosine ⇌ Ribose 1-phosphate + Guanine | cytosol | 2.4.2.1 | NC_010628_1_89996_89238 | -
rxn01358_c0: inosine:phosphate alpha-D-ribosyltransferase | Phosphate + Inosine ⇌ Ribose 1-phosphate + HYXN | cytosol | 2.4.2.1 | NC_010628_1_89996_89238 | -
rxn01985_c0: Deoxyinosine:orthophosphate ribosyltransferase | Phosphate + Deoxyinosine ⇌ HYXN + deoxyribose-1-phosphate | cytosol | 2.4.2.1 | NC_010628_1_89996_89238 | -
rxn01799_c0: deoxyuridine:orthophosphate 2-deoxy-D-ribosyltransferase | Phosphate + Deoxyuridine ⇌ Uracil + deoxyribose-1-phosphate | cytosol | 2.4.2.1 | NC_010628_1_89996_89238 | -
rxn01684_c0: purine-nucleoside:phosphate ribosyltransferase | Phosphate + Nebularine ⇌ Ribose 1-phosphate + Purine | cytosol | 2.4.2.1 | NC_010628_1_89996_89238 | -
rxn01620_c0: L-Fuculose-1-phosphate lactaldehyde-lyase | L-Fuculose1-phosphate ⇌ Glycerone-phosphate + L-Lactaldehyde | cytosol | 4.1.2.17 | NC_010628_1_739471_738686 | -
rxn01646_c0: N-Ribosylnicotinamide:orthophosphate ribosyltransferase | Phosphate + N-Ribosylnicotinamide → H+ + Ribose 1-phosphate + Nicotinamide | cytosol | 2.4.2.1 | NC_010628_1_89996_89238 | -
rxn01647_c0: Nicotinate D-ribonucleoside:orthophosphate ribosyltransferase | Phosphate + Nicotinate D-ribonucleoside → H+ + Ribose 1-phosphate + Niacin | cytosol | 2.4.2.1 | NC_010628_1_89996_89238 | -
rxn01649_c0: Xanthosine:orthophosphate ribosyltransferase | Phosphate + Xanthosine → Ribose 1-phosphate + XAN | cytosol | 2.4.2.1 | NC_010628_1_89996_89238 | -

Genes: NC_010628_1_89996_89238, NC_010628_1_739471_738686